SRR9220375.asm1 (Gibbons-Lab/2021_microbiome_course_data): Murein Biosynthesis
Organism: an organism or community that the file does not name
16 reactions and 20 genes.
The model file names no subsystems; reactions are grouped by the subsystem or pathway that their identifiers have in BiGG, VMH, KEGG or MetaCyc, so a group may be only a fragment of its pathway.

- N-Acetyl-D-mannosamine + H2O + Phosphoenolpyruvate ⇌ N-Acetylneuraminate + Phosphate in the cytosol. N-Acetylneuraminate pyruvate-lyase (EC 2.5.1.56), encoded by k141_1637_3. Rhea 19273, 19274; KEGG R01804; MetaNetX MNXR95297.
- 2 Undecaprenyl-diphospho-N-acetylmuramoyl-(N-acetylglucosamine)-L-ala-D-glu-meso-2,6-diaminopimeloyl-D-ala-D-ala [cytosol] → 2 H+ [cytosol] + Two linked disacharide pentapeptide murein units (uncrosslinked, middle of chain) [periplasm] + 2 Undecaprenyl diphosphate [cytosol]. Murein polymerizing transglycosylase, encoded by k141_1531_121 or k141_1531_188 or k141_229_131 or k141_550_255 or (k141_1531_188 and k141_368_443) or (k141_229_131 and k141_368_443) or (k141_368_443 and k141_550_255) or (k141_1531_126 and k141_1531_188 and k141_368_443) or (k141_1531_126 and k141_229_131 and k141_368_443) or (k141_1531_126 and k141_368_443 and k141_550_255) or (k141_1531_126 and k141_368_443 and k141_972_209). MetaNetX MNXR143249.
- Two linked disacharide pentapeptide murein units (uncrosslinked, middle of chain) → D-Alanine + Two disacharide linked murein units, pentapeptide crosslinked tetrapeptide (A2pm->D-ala) (middle of chain) in the periplasm. Murein crosslinking transpeptidase 1A:(A2pm->D-ala) (periplasm), encoded by k141_1531_121 or k141_1531_188 or k141_1592_296 or k141_229_131 or (k141_1531_121 and k141_1531_188 and k141_1592_296) or (k141_1531_121 and k141_1592_296 and k141_229_131). MetaNetX MNXR101426.
- H2O + Two disacharide linked murein units, pentapeptide crosslinked tetrapeptide (A2pm->D-ala) (middle of chain) → D-Alanine + Two disacharide linked murein units, tetrapeptide corsslinked tetrapeptide (A2pm->D-ala) (middle of chain) in the periplasm. Murein D,D-carboxypeptidase (murein5px4p) (periplasm) (EC 3.4.16.4), encoded by k141_1320_128 or k141_1592_105 or k141_1592_299 or k141_410_2 or k141_770_216 or k141_972_183. MetaNetX MNXR143206.
- H2O + Two disacharide linked murein units, pentapeptide crosslinked tetrapeptide (A2pm->D-ala) (middle of chain) → D-Alanyl-D-alanine + Two disacharide linked murein units, tripeptide crosslinked tetrapeptide (A2pm->D-ala) (middle of chain) in the periplasm. Murein L,D-carboxypeptidase (murein5px4p) (periplasm) (EC 3.4.17.13), encoded by k141_117_26 or k141_1206_140 or k141_1592_124 or k141_1592_14 or k141_368_400. MetaNetX MNXR143237.
- Two linked disacharide pentapeptide murein units (uncrosslinked, middle of chain) → D-Alanyl-D-alanine + Two disacharide linked murein units, pentapeptide corsslinked tripeptide (A2pm->A2pm) (middle of chain) in the periplasm. Murein crosslinking transpeptidase 1B:(A2pm->A2pm) (periplasm), encoded by k141_1206_140 or k141_1531_188 or k141_1592_14 or k141_1592_296 or k141_229_131. MetaNetX MNXR143204.
- H2O + Two disacharide linked murein units, pentapeptide corsslinked tripeptide (A2pm->A2pm) (middle of chain) → D-Alanyl-D-alanine + Two disacharide linked murein units, tripeptide crosslinked tripeptide (A2pm->A2pm) (middle of chain) in the periplasm. Murein L,D-carboxypeptidase (murein5px3p) (periplasm) (EC 3.4.17.13), encoded by k141_117_26 or k141_1206_140 or k141_1592_124 or k141_1592_14 or k141_368_400. MetaNetX MNXR143241.
- H2O + Two linked disacharide pentapeptide murein units (uncrosslinked, middle of chain) → D-Alanine + Two linked disacharide pentapeptide and tetrapeptide murein units (uncrosslinked, middle of chain) in the periplasm. Murein D,D-carboxypeptidase (murein5p5p) (periplasm) (EC 3.4.16.4), encoded by k141_1320_128 or k141_1592_105 or k141_1592_299 or k141_410_2 or k141_770_216 or k141_972_183. MetaNetX MNXR101431.
- H2O + Two linked disacharide pentapeptide and tetrapeptide murein units (uncrosslinked, middle of chain) → D-Alanine + Two linked disacharide tetrapeptide murein units (uncrosslinked, middle of chain) in the periplasm. Murein D,D-carboxypeptidase (murein5p4p) (periplasm) (EC 3.4.16.4), encoded by k141_1320_128 or k141_1592_105 or k141_1592_299 or k141_410_2 or k141_770_216 or k141_972_183. MetaNetX MNXR143208.
- H2O + Two linked disacharide tetrapeptide murein units (uncrosslinked, middle of chain) → D-Alanine + Two linked disacharide tetrapeptide and tripeptide murein units (uncrosslinked, middle of chain) in the periplasm. Murein L,D-carboxypeptidase (murein4p4p) (periplasm) (EC 3.4.17.13), encoded by k141_117_26 or k141_1206_140 or k141_1592_124 or k141_1592_14 or k141_368_400. MetaNetX MNXR143238.
- H2O + Two linked disacharide tetrapeptide and tripeptide murein units (uncrosslinked, middle of chain) → D-Alanine + Two linked disacharide tripeptide murein units (uncrosslinked, middle of chain) in the periplasm. Murein L,D-carboxypeptidase (murein4p3p) (periplasm) (EC 3.4.17.13), encoded by k141_117_26 or k141_1206_140 or k141_1592_124 or k141_1592_14 or k141_368_400. MetaNetX MNXR143240.
- H2O + Two linked disacharide pentapeptide murein units (uncrosslinked, middle of chain) → D-Alanyl-D-alanine + Two linked disacharide pentapeptide and tripeptide murein units (uncrosslinked, middle of chain) in the periplasm. Murein L,D-carboxypeptidase (murein5p5p) (periplasm) (EC 3.4.17.13), encoded by k141_117_26 or k141_1206_140 or k141_1592_124 or k141_1592_14 or k141_368_400. MetaNetX MNXR143239.
- H2O + Two linked disacharide pentapeptide and tripeptide murein units (uncrosslinked, middle of chain) → D-Alanine + Two linked disacharide tetrapeptide and tripeptide murein units (uncrosslinked, middle of chain) in the periplasm. Murein D,D-carboxypeptidase (murein5p3p) (periplasm) (EC 3.4.16.4), encoded by k141_1320_128 or k141_1592_105 or k141_1592_299 or k141_410_2 or k141_770_216 or k141_972_183. MetaNetX MNXR143209.
- Two linked disacharide pentapeptide murein units (uncrosslinked, middle of chain) [periplasm] + Undecaprenyl-diphospho-N-acetylmuramoyl-(N-acetylglucosamine)-L-ala-D-glu-meso-2,6-diaminopimeloyl-D-ala-D-ala [cytosol] → H+ [cytosol] + Three linked disacharide pentapeptide murein units (uncrosslinked, middle of chain) [periplasm] + Undecaprenyl diphosphate [cytosol]. Murein polymerizing transglycosylase 2 (three linked units), encoded by k141_1531_188 or k141_229_131 or k141_550_255 or (k141_1531_188 and k141_368_443) or (k141_229_131 and k141_368_443) or (k141_368_443 and k141_550_255) or (k141_1531_126 and k141_1531_188 and k141_368_443) or (k141_1531_126 and k141_229_131 and k141_368_443) or (k141_1531_126 and k141_368_443 and k141_550_255) or (k141_1531_126 and k141_368_443 and k141_972_209). MetaNetX MNXR143250.
- Three linked disacharide pentapeptide murein units (uncrosslinked, middle of chain) → 2 D-Alanine + Three disacharide linked murein units (pentapeptide crosslinked tetrapeptide (A2pm->D-ala) tetrapeptide corsslinked tetrapeptide (A2pm->D-ala)) (middle of chain) in the periplasm. Murein crosslinking transpeptidase 1A:(A2pm->D-ala) (periplasm), encoded by k141_1531_121 or k141_1531_188 or k141_1592_296 or k141_229_131 or (k141_1531_121 and k141_1531_188 and k141_1592_296) or (k141_1531_121 and k141_1592_296 and k141_229_131). MetaNetX MNXR143205.
- H2O + Three disacharide linked murein units (pentapeptide crosslinked tetrapeptide (A2pm->D-ala) tetrapeptide corsslinked tetrapeptide (A2pm->D-ala)) (middle of chain) → D-Alanine + Three disacharide linked murein units (tetrapeptide crosslinked tetrapeptide (A2pm->D-ala) & tetrapeptide corsslinked tetrapeptide (A2pm->D-ala)) (middle of chain) in the periplasm. Murein D,D-carboxypeptidase (murein5px4px4p) (periplasm) (EC 3.4.16.4), encoded by k141_1320_128 or k141_1592_105 or k141_1592_299 or k141_410_2 or k141_770_216 or k141_972_183. MetaNetX MNXR143207.

Genes: k141_1637_3, k141_1531_121, k141_1531_188, k141_1592_296, k141_229_131, k141_1206_140, k141_1592_14, k141_1320_128, k141_1592_105, k141_1592_299, k141_410_2, k141_770_216, k141_972_183, k141_117_26, k141_1592_124, k141_368_400, k141_550_255, k141_368_443, k141_1531_126, k141_972_209